One subsystem of bin38.mdl (vicru93/Community-scale-metabolic-modelling-in-AD), a genome-scale metabolic model of an organism or community that the file does not name: 16 reactions and 35 genes.
The model file names no subsystems; reactions are grouped by the subsystem or pathway that their identifiers have in BiGG, VMH, KEGG or MetaCyc, so a group may be only a fragment of its pathway.

1. D-Glyceraldehyde-3-phosphate:NAD+ oxidoreductase(phosphorylating), EC 1.2.1.12, 1.2.1.59
   NAD + Phosphate + Glyceraldehyde3-phosphate <=> NADH + H+ + 1,3-Bisphospho-D-glycerate  (cytosol)
   Genes: bin38_IDBA_re-assembly_contigs.fa_assembly.RAST.CDS.130 and bin38_IDBA_re-assembly_contigs.fa_assembly.RAST.CDS.130_mRNA

2. ATP:3-phospho-D-glycerate 1-phosphotransferase, EC 2.7.2.3
   ATP + 3-Phosphoglycerate <=> ADP + 1,3-Bisphospho-D-glycerate  (cytosol)
   Genes: bin38_IDBA_re-assembly_contigs.fa_assembly.RAST.CDS.129_mRNA and bin38_IDBA_re-assembly_contigs.fa_assembly.RAST.CDS.129

3. 3-Phospho-D-glyceroyl phosphate phosphohydrolase, EC 3.6.1.7
   H2O + 1,3-Bisphospho-D-glycerate => Phosphate + H+ + 3-Phosphoglycerate  (cytosol)
   Genes: bin38_IDBA_re-assembly_contigs.fa_assembly.RAST.CDS.1457 and bin38_IDBA_re-assembly_contigs.fa_assembly.RAST.CDS.1457_mRNA and bin38_IDBA_re-assembly_contigs.fa_assembly.RAST.CDS.2230

4. 2-Phospho-D-glycerate 2,3-phosphomutase, EC 5.4.2.12, 5.4.2.11, 5.4.2.1
   2-Phospho-D-glycerate <=> 3-Phosphoglycerate  (cytosol)
   Genes: bin38_IDBA_re-assembly_contigs.fa_assembly.RAST.CDS.2553 and bin38_IDBA_re-assembly_contigs.fa_assembly.RAST.CDS.2553_mRNA

5. GTP:oxaloacetate carboxy-lyase (adding GTP;phosphoenolpyruvate-forming), EC 4.1.1.32
   Oxaloacetate + GTP => CO2 + GDP + Phosphoenolpyruvate  (cytosol)
   Genes: bin38_IDBA_re-assembly_contigs.fa_assembly.RAST.CDS.1018 and bin38_IDBA_re-assembly_contigs.fa_assembly.RAST.CDS.1018_mRNA

6. ATP:pyruvate 2-O-phosphotransferase, EC 2.7.1.40
   ADP + Phosphoenolpyruvate + H+ => ATP + Pyruvate  (cytosol)
   Genes: bin38_IDBA_re-assembly_contigs.fa_assembly.RAST.CDS.2386 and bin38_IDBA_re-assembly_contigs.fa_assembly.RAST.CDS.2386_mRNA

7. pyruvate:thiamin diphosphate acetaldehydetransferase (decarboxylating), EC 1.2.4.1, 4.1.1.1, 2.2.1.6
   Pyruvate + TPP + H+ => CO2 + 2-Hydroxyethyl-ThPP  (cytosol)
   Genes: (bin38_IDBA_re-assembly_contigs.fa_assembly.RAST.CDS.753_mRNA and bin38_IDBA_re-assembly_contigs.fa_assembly.RAST.CDS.753) or (bin38_IDBA_re-assembly_contigs.fa_assembly.RAST.CDS.752 and bin38_IDBA_re-assembly_contigs.fa_assembly.RAST.CDS.752_mRNA)

8. pyruvate:ferredoxin 2-oxidoreductase (CoA-acetylating), EC 1.2.7.1, 1.2.7.-
   CoA + Pyruvate + 2 Oxidizedferredoxin => CO2 + Acetyl-CoA + H+ + 2 Reducedferredoxin  (cytosol)
   Genes: bin38_IDBA_re-assembly_contigs.fa_assembly.RAST.CDS.2336 or bin38_IDBA_re-assembly_contigs.fa_assembly.RAST.CDS.2336 or bin38_IDBA_re-assembly_contigs.fa_assembly.RAST.CDS.2337

9. 2-phospho-D-glycerate hydro-lyase (phosphoenolpyruvate-forming), EC 4.2.1.11
   2-Phospho-D-glycerate <=> H2O + Phosphoenolpyruvate  (cytosol)
   Genes: bin38_IDBA_re-assembly_contigs.fa_assembly.RAST.CDS.318_mRNA and bin38_IDBA_re-assembly_contigs.fa_assembly.RAST.CDS.318

10. D-glyceraldehyde-3-phosphate aldose-ketose-isomerase, EC 5.3.1.1
   Glyceraldehyde3-phosphate <=> Glycerone-phosphate  (cytosol)
   Genes: bin38_IDBA_re-assembly_contigs.fa_assembly.RAST.CDS.128_mRNA and bin38_IDBA_re-assembly_contigs.fa_assembly.RAST.CDS.128

11. glycogen synthase (ADPGlc), EC 2.4.1.21
   ADPglucose + glycogen(n-1) <=> ADP + Glycogen  (cytosol)
   Genes: bin38_IDBA_re-assembly_contigs.fa_assembly.RAST.CDS.2135_mRNA and bin38_IDBA_re-assembly_contigs.fa_assembly.RAST.CDS.2135

12. Ethanol:NAD+ oxidoreductase, EC 1.1.1.1, 1.1.1.71
   NAD + Ethanol <=> NADH + H+ + Acetaldehyde  (cytosol)
   Genes: bin38_IDBA_re-assembly_contigs.fa_assembly.RAST.CDS.1310_mRNA and bin38_IDBA_re-assembly_contigs.fa_assembly.RAST.CDS.1310

13. Acetate:CoA ligase (AMP-forming), EC 6.2.1.1
   ATP + CoA + Acetate => PPi + AMP + Acetyl-CoA + H+  (cytosol)
   Genes: bin38_IDBA_re-assembly_contigs.fa_assembly.RAST.CDS.756 and bin38_IDBA_re-assembly_contigs.fa_assembly.RAST.CDS.756_mRNA

14. D-glucose-6-phosphate aldose-ketose-isomerase, EC 5.3.1.9
   D-glucose-6-phosphate <=> D-fructose-6-phosphate  (cytosol)
   Genes: bin38_IDBA_re-assembly_contigs.fa_assembly.RAST.CDS.1612 and bin38_IDBA_re-assembly_contigs.fa_assembly.RAST.CDS.1612_mRNA

15. Dihydrolipoamide:NAD+ oxidoreductase, EC 1.8.1.4
   NAD + Dihydrolipoamide <=> NADH + H+ + Lipoamide  (cytosol)
   Genes: bin38_IDBA_re-assembly_contigs.fa_assembly.RAST.CDS.1115 and bin38_IDBA_re-assembly_contigs.fa_assembly.RAST.CDS.1115_mRNA

16. ATP:alpha-D-glucose 6-phosphotransferase, EC 2.7.1.2, 2.7.1.1
   ATP + ALPHA-D-GLUCOSE <=> ADP + H+ + 6-O-phosphonato-alpha-D-glucopyranose  (cytosol)
   Genes: bin38_IDBA_re-assembly_contigs.fa_assembly.RAST.CDS.208_mRNA and bin38_IDBA_re-assembly_contigs.fa_assembly.RAST.CDS.208

Subsystem: Glycolysis / Gluconeogenesis